Carbon fixation pathways in prokaryotes in Marivirga tractuosa (strain ATCC 23168 / DSM 4126 / NBRC 15989 / NCIMB 1408 / VKM B-1430 / H-43)
Subsystem of Path2Models BMID000000140494, a genome-scale metabolic model of Marivirga tractuosa (strain ATCC 23168 / DSM 4126 / NBRC 15989 / NCIMB 1408 / VKM B-1430 / H-43). It holds 29 reactions and 60 genes.
The model assigns no subsystems; reactions are grouped by the KEGG pathway of their KEGG reaction, so a group may be only a fragment of its pathway. Arrows are two-way because the pipeline did not curate directions.

1. Succinate:CoA ligase (ADP-forming) (MNXR4958_i), EC 6.2.1.4, 6.2.1.5
   ADP + phosphate + succinyl-CoA(5-) <=> CoA + succinate(2-) + ATP  (intracellular)
   Genes: Ftrac_0713 or Ftrac_1148

2. Succinate:(acceptor) oxidoreductase (MNXR55430_i), EC 1.3.5.1, 1.3.99.1
   H(+) + succinate(2-) + FAD <=> H(+) + FADH2 + fumarate(2-)  (intracellular)
   Genes: Ftrac_3249 or Ftrac_3250 or Ftrac_3251

3. (S)-malate hydro-lyase (fumarate-forming) (MNXR2338_i), EC 4.2.1.2
   H2O + fumarate(2-) <=> (S)-malate  (intracellular)
   Genes: Ftrac_2419 or MetaCyc_GI2X_2453_MONOMER

4. (S)-malate:NAD+ oxidoreductase (MNXR3464_i), EC 1.1.1.299, 1.1.1.37, 1.1.1.38
   H(+) + NADH(2-) + oxaloacetate <=> NAD(+) + (S)-malate  (intracellular)
   Genes: Ftrac_0965 or MetaCyc_GI2X_982_MONOMER or MetaCyc_GI2X_3106_MONOMER

5. succinyl-CoA:malate CoA-transferase (MNXR14596_i), EC 2.8.3.-
   succinyl-CoA(5-) + (S)-malate <=> (S)-malyl-CoA + succinate(2-)  (intracellular)
   Genes: Ftrac_0713 or Ftrac_1148

6. (S)-3-Hydroxybutanoyl-CoA:NAD+ oxidoreductase (MNXR2899_i), EC 1.1.1.157, 1.1.1.211, 1.1.1.35
   H(+) + NADH(2-) + acetoacetyl-CoA(4-) <=> (S)-3-hydroxybutanoyl-CoA(4-) + NAD(+)  (intracellular)
   Genes: Ftrac_1686 or Ftrac_0559 or Ftrac_2391

7. (S)-3-Hydroxybutanoyl-CoA hydro-lyase (MNXR1863_i), EC 4.2.1.-, 4.2.1.116, 4.2.1.17, 4.2.1.55
   H2O + crotonoyl-CoA(4-) <=> (S)-3-hydroxybutanoyl-CoA(4-)  (intracellular)
   Genes: Ftrac_3721 or Ftrac_3324 or MetaCyc_GI2X_2375_MONOMER or MetaCyc_GI2X_3656_MONOMER

8. 5-methyltetrahydrofolate:NAD+ oxidoreductase (MNXR3644_i), EC 1.5.1.20
   H(+) + NADH(2-) + (6R)-5,10-methylenetetrahydrofolate <=> 5-methyltetrahydrofolate(2-) + NAD(+)  (intracellular)
   Genes: Ftrac_3624 or MetaCyc_GI2X_3674_MONOMER

9. isocitrate hydro-lyase (cis-aconitate-forming) (MNXR30609_i), EC 4.2.1.3
   H2O + cis-aconitate(3-) <=> isocitrate(3-)  (intracellular)
   Genes: Ftrac_3767

10. Isocitrate:NADP+ oxidoreductase (decarboxylating) (MNXR31729_i), EC 1.1.1.42
   CO(2) + 2-oxoglutarate + NADPH <=> NADP(+) + isocitrate(3-)  (intracellular)
   Genes: Ftrac_1656 or Ftrac_3556

11. 5,10-methylenetetrahydrofolate:NADP+ oxidoreductase (MNXR3642_i), EC 1.5.1.5
   (6R)-5,10-methylenetetrahydrofolate + NADP(+) <=> (6R)-5,10-methenyltetrahydrofolate + NADPH  (intracellular)
   Genes: Ftrac_2876 or MetaCyc_GI2X_2914_MONOMER

12. 5,10-Methenyltetrahydrofolate 5-hydrolase (decyclizing) (MNXR3641_i), EC 3.5.4.9, 6.3.4.3
   H2O + (6R)-5,10-methenyltetrahydrofolate <=> H(+) + 10-formyltetrahydrofolate(2-)  (intracellular)
   Genes: Ftrac_2876 or MetaCyc_GI2X_2914_MONOMER

13. Formate:tetrahydrofolate ligase (ADP-forming) (MNXR2319_i), EC 3.5.4.9, 6.3.4.3
   ATP + formate + (6S)-5,6,7,8-tetrahydrofolate <=> 10-formyltetrahydrofolate(2-) + ADP + phosphate  (intracellular)
   Genes: Ftrac_2297 or Ftrac_2257 or Ftrac_2358 or MetaCyc_GI2X_2329_MONOMER

14. citrate hydro-lyase (cis-aconitate-forming) (MNXR443_i), EC 4.2.1.3, 4.2.1.4
   H2O + cis-aconitate(3-) <=> citrate  (intracellular)
   Genes: Ftrac_3767 or MetaCyc_GI2X_3817_MONOMER

15. acetyl-CoA:oxaloacetate C-acetyltransferase [(pro-S)-carboxymethyl-forming, ADP-phosphorylating] (MNXR389_i), EC 2.3.3.8, 4.1.3.6
   CoA + citrate + ATP <=> acetyl-CoA(4-) + oxaloacetate + ADP + phosphate  (intracellular)
   Genes: Ftrac_0875

16. Acetate:CoA ligase (AMP-forming) (MNXR453_i), EC 6.2.1.1
   diphosphate(3-) + AMP + acetyl-CoA(4-) <=> CoA + acetate + ATP  (intracellular)
   Genes: Ftrac_1923 or MetaCyc_GI2X_1954_MONOMER

17. ATP:acetate phosphotransferase (MNXR390_i), EC 2.7.2.1, 2.7.2.15
   acetyl phosphate(2-) + ADP <=> acetate + ATP  (intracellular)

18. Acetyl-CoA:acetyl-CoA C-acetyltransferase (MNXR341_i), EC 2.3.1.16, 2.3.1.9
   CoA + acetoacetyl-CoA(4-) <=> 2 acetyl-CoA(4-)  (intracellular)
   Genes: Ftrac_0716 or Ftrac_1202 or Ftrac_2310

19. Acetyl-CoA:carbon-dioxide ligase (ADP-forming) (MNXR358_i), EC 6.4.1.2
   H(+) + malonyl-CoA(5-) + ADP + phosphate <=> acetyl-CoA(4-) + ATP + bicarbonate  (intracellular)
   Genes: Ftrac_0182 or Ftrac_1693 or Ftrac_3201 or Ftrac_3202

20. Pyruvate:carbon-dioxide ligase (ADP-forming) (MNXR4112_i), EC 6.4.1.1
   pyruvate + ATP + bicarbonate <=> H(+) + oxaloacetate + ADP + phosphate  (intracellular)
   Genes: Ftrac_1004 or MetaCyc_GI2X_1021_MONOMER

21. phosphate:oxaloacetate carboxy-lyase (adding phosphate;phosphoenolpyruvate-forming) (MNXR4381_i), EC 4.1.1.31
   H(+) + oxaloacetate + phosphate <=> CO(2) + H2O + phosphoenolpyruvate  (intracellular)
   Genes: Ftrac_3278 or Ftrac_0195

22. pyruvate:ferredoxin 2-oxidoreductase (CoA-acetylating) (MNXR56605_i), EC 1.2.7.-, 1.2.7.1
   H(+) + CO(2) + reduced ferredoxin + acetyl-CoA(4-) <=> CoA + oxidized ferredoxin + pyruvate  (intracellular)
   Genes: Ftrac_0194 or Ftrac_0743 or Ftrac_0884 or Ftrac_1733 or Ftrac_2510 or Ftrac_3319

23. 2-oxoglutarate:ferredoxin oxidoreductase (decarboxylating) (MNXR3972_i), EC 1.2.7.3
   2 H(+) + CO(2) + 2 reduced ferredoxin + succinyl-CoA(5-) <=> CoA + 2 oxidized ferredoxin + 2-oxoglutarate  (intracellular)
   Genes: Ftrac_0194 or Ftrac_0524 or Ftrac_1731 or Ftrac_1732 or Ftrac_1733 or Ftrac_3319

24. ATP:pyruvate,water phosphotransferase (MNXR4414_i), EC 2.7.9.2
   H2O + pyruvate + ATP <=> 2 H(+) + AMP + phosphoenolpyruvate + phosphate  (intracellular)
   Genes: Ftrac_1628 or Ftrac_1175

25. Propanoyl-CoA:carbon-dioxide ligase (ADP-forming) (MNXR4384_i), EC 6.4.1.3
   H(+) + (S)-methylmalonyl-CoA(5-) + ADP + phosphate <=> ATP + bicarbonate + propionyl-CoA(4-)  (intracellular)
   Genes: Ftrac_3157

26. acetyl-CoA:phosphate acetyltransferase (MNXR4502_i), EC 2.3.1.8
   CoA + acetyl phosphate(2-) <=> acetyl-CoA(4-) + phosphate  (intracellular)
   Genes: MetaCyc_GI2X_3378_MONOMER

27. (R)-Methylmalonyl-CoA CoA-carbonylmutase (MNXR3604_i), EC 5.4.99.2
   succinyl-CoA(5-) <=> (R)-methylmalonyl-CoA(5-)  (intracellular)
   Genes: Ftrac_0827 or Ftrac_3799 or Ftrac_3800

28. Methylmalonyl-CoA epimerase (MNXR3601_i), EC 5.1.99.1
   (R)-methylmalonyl-CoA(5-) <=> (S)-methylmalonyl-CoA(5-)  (intracellular)
   Genes: Ftrac_1575

29. 3-Hydroxypropionyl-CoA hydro-lyase (MNXR4458_i), EC 4.2.1.116, 4.2.1.17
   H2O + acryloyl-CoA(4-) <=> 3-hydroxypropanoyl-CoA(4-)  (intracellular)
   Genes: Ftrac_3721